Path2Models BMID000000140248: Novobiocin biosynthesis
Organism: Streptomyces coelicolor (strain ATCC BAA-471 / A3(2) / M145)
2 reactions and 6 genes.
The model assigns no subsystems; reactions are grouped by the KEGG pathway of their KEGG reaction, so a group may be only a fragment of its pathway. Arrows are two-way because the pipeline did not curate directions.

reaction | equation | compartment | EC | gene rule | PMID
MNXR32524_i: L-tyrosine:2-oxoglutarate aminotransferase | 2-oxoglutarate + L-tyrosine zwitterion <-> 3-(4-hydroxyphenyl)pyruvate + L-glutamate | intracellular | 2.6.1.1, 2.6.1.5, 2.6.1.57, 2.6.1.9 | SCO1859 or SCO2053 or SCO3944 or MetaCyc_SCO6222_MONOMER | -
MNXR4402_i: Prephenate:NAD+ oxidoreductase(decarboxylating) | prephenate + NAD(+) <-> NADH(2-) + CO(2) + 3-(4-hydroxyphenyl)pyruvate | intracellular | 1.3.1.12, 1.3.1.43, 1.3.1.52 | SCO1761 or SCO3221 | -